# Carbon fixation in photosynthetic organisms - Sporosarcina sp. FA9
KEGG pathway spoq00710
Organism: Sporosarcina sp. FA9 (Prokaryotes > Bacteria > Bacilli > Sporosarcina)
Derived from the reference map by orthology, which does not show that the pathway is active here.
Only part of this genome's gene assignments is listed here.
Class: Metabolism > Energy metabolism

Reactions:
* D-Fructose 1,6-bisphosphate => D-Fructose 6-phosphate. D-Fructose 1,6-bisphosphate + H2O <=> D-Fructose 6-phosphate + Orthophosphate (R00762, EC 3.1.3.11). Catalysed by fructose-1,6-bisphosphatase II: glpX (ACP8HH_01655).
